Triacylglycerol Degradation TG(22:0/22:0/18:3(6Z,9Z,12Z)) (SMP0014034, PW014898)

Organism: Arabidopsis thaliana
Category: Metabolite Pathway / Metabolic

Summary
In higher plants, the primary seed storage reserve is triacylglycerol rather than carbohydrates. Thus, triacylglycerol degradation is an important pathway from which plants obtain energy for growth. First, triacylglycerol lipase, an enzyme localized to the oil body (storage vacuole) membrane, catalyzes the conversion of a triglyceride into a 1,2-diglyceride. Second, the predicted enzyme diglyceride lipase (coloured orange in the image) is theorized to catalyze the conversion of a 1,2-diglyceride iinto a 2-acylglycerol. Third, a 2-acylglycerol is spontaneously converted into a 1-monoglyceride. Fourth, acylhydrolase catalyzes the conversion of a 1-monoglyceride into glycerol. Fifth, glycerol kinase catalyzes the conversion of glycerol into glycerol 3-phosphate. Sixth, glycerol-3-phosphate dehydrogenase (coloured dark green in the image), localized to the mitochondrial inner membrane, catalyzes the conversion of glycerol 3-phosphate into glycerone phosphate.

Reactions
1. Water + TG(22:0/22:0/18:3(6Z,9Z,12Z)) => Gamma-Linolenic acid + Hydrogen Ion + DG(22:0/22:0/0:0); enzyme: triacylglycerol lipase (SDP1); EC 3.1.1.3
2. Water + DG(22:0/22:0/0:0) => MG(0:0/22:0/0:0) + Hydrogen Ion + Behenic acid; enzyme: diglyceride lipase (?); EC 3.1.1.34/3.1.1.79
3. MG(0:0/22:0/0:0) => MG(22:0/0:0/0:0); spontaneous
4. Water + MG(22:0/0:0/0:0) => Glycerol + Hydrogen Ion + Behenic acid; enzyme: acylhydrolase (DSEL); EC 3.1.1.23
5. Glycerol + Adenosine triphosphate <=> Adenosine diphosphate + Hydrogen Ion + Glycerol 3-phosphate; enzyme: glycerol kinase (NHO1); EC 2.7.1.30
6. Transport: Glycerol 3-phosphate [Cytosol] => Glycerol 3-phosphate [Mitochondrial Inner Membrane]; transporter: glycerol 3-phosphate transporter (?)
7. Glycerol 3-phosphate + an electron-transfer quinone => Glycerone phosphate + electron-transfer quinol; enzyme: glycerol-3-phosphate dehydrogenase (SDP6); EC 1.1.5.3

Linked pathways
diacylglycerol and triacylglycerol biosynthesis via TG(22:0/22:0/18:3(6Z,9Z,12Z))

Proteins
glycerol kinase (NHO1, Q9M8L4); acylhydrolase (DSEL, O49523); glycerol 3-phosphate transporter (?, Z0Z000); glycerol-3-phosphate dehydrogenase (SDP6, Q9SS48); diglyceride lipase (?, Z0Z000); triacylglycerol lipase (SDP1, Q9LZA6)

Metabolites
Adenosine diphosphate; Adenosine triphosphate; Behenic acid; DG(22:0/22:0/0:0); Gamma-Linolenic acid; Glycerol; Glycerol 3-phosphate; Glycerone phosphate; Hydrogen Ion; MG(0:0/22:0/0:0); MG(22:0/0:0/0:0); TG(22:0/22:0/18:3(6Z,9Z,12Z)); Water; an electron-transfer quinone; electron-transfer quinol

References
PMID 22303259, PMID 21477884, PMID 14756771, PMID 12586344, PMID 11130712, PMID 27862469, PMID 11130713